# Biosynthesis of secondary metabolites - Alexandromys fortis (reed vole) (part 3 of 3)
KEGG pathway mfot01110
Organism: Alexandromys fortis (reed vole) (Eukaryotes > Animals > Mammals > Rodents)
Genes are placed on KEGG's reference pathway by orthology. The organism may not use every step.

## Further reactions
L-2-Aminoadipate 6-semialdehyde <=> N6-(L-1,3-Dicarboxypropyl)-L-lysine. N6-(L-1,3-Dicarboxypropyl)-L-lysine + NAD+ + H2O <=> L-Glutamate + L-2-Aminoadipate 6-semialdehyde + NADH + H+ (R02313, EC 1.5.1.9). Catalysed by alpha-aminoadipic semialdehyde synthase: Aass (126503976).
N6-(L-1,3-Dicarboxypropyl)-L-lysine <=> L-Lysine. N6-(L-1,3-Dicarboxypropyl)-L-lysine + NADP+ + H2O <=> L-Lysine + 2-Oxoglutarate + NADPH + H+ (R00716, EC 1.5.1.8). Catalysed by alpha-aminoadipic semialdehyde synthase: Aass.
L-2-Aminoadipate <=> L-2-Aminoadipate 6-semialdehyde. L-2-Aminoadipate 6-semialdehyde + NAD+ + H2O <=> L-2-Aminoadipate + NADH + H+ (R03102, EC 1.2.1.31). Catalysed by aldehyde dehydrogenase family 7 member A1: Aldh7a1.
L-2-Aminoadipate <=> L-2-Aminoadipate 6-semialdehyde. L-2-Aminoadipate 6-semialdehyde + NADP+ + H2O <=> L-2-Aminoadipate + NADPH + H+ (R03103, EC 1.2.1.31). Catalysed by aldehyde dehydrogenase family 7 member A1: Aldh7a1.
Cephalosporin C <=> (7R)-7-(5-Carboxy-5-oxopentanoyl)aminocephalosporinate. Cephalosporin C + H2O + Oxygen <=> (7R)-7-(5-Carboxy-5-oxopentanoyl)aminocephalosporinate + Ammonia + Hydrogen peroxide (R07400, EC 1.4.3.3). Catalysed by D-amino-acid oxidase: Dao (126488004).
S-Adenosyl-L-methionine <=> S-Adenosylmethioninamine. S-Adenosyl-L-methionine + H+ <=> S-Adenosylmethioninamine + CO2 (R00178, EC 4.1.1.50). Catalysed by S-adenosylmethionine decarboxylase: Amd1 (126499066).
L-Arginine <=> Urea + L-Ornithine. L-Arginine + H2O <=> L-Ornithine + Urea (R00551, EC 3.5.3.1). Catalysed by arginase: Arg1 (126494860), Arg2 (126511395).
L-Arginine <=> L-Citrulline. 2 L-Arginine + 4 Oxygen + 3 NADPH + 3 H+ <=> 2 Nitric oxide + 2 L-Citrulline + 3 NADP+ + 4 H2O (R00557, EC 1.14.13.39). Catalysed by nitric-oxide synthase, brain: Nos1 (126511745); nitric-oxide synthase, inducible: Nos2 (126492340); nitric-oxide synthase, endothelial: Nos3 (126489431).
L-Arginine <=> Agmatine. L-Arginine <=> Agmatine + CO2 (R00566, EC 4.1.1.19). Catalysed by arginine decarboxylase: Azin2 (126509923).
Propanoyl-CoA <=> (S)-Methylmalonyl-CoA. ATP + Propanoyl-CoA + HCO3- <=> ADP + Orthophosphate + (S)-Methylmalonyl-CoA (R01859, EC 6.4.1.3). Catalysed by propionyl-CoA carboxylase alpha subunit: Pcca (126506644); propionyl-CoA carboxylase beta subunit: Pccb (126499898).
Isocitrate <=> 2-Oxoglutarate. Isocitrate + NAD+ <=> 2-Oxoglutarate + CO2 + NADH + H+ (R00709, EC 1.1.1.41). Catalysed by isocitrate dehydrogenase (NAD+): Idh3a (126486928), 126488549, Idh3g (126490235), Idh3b (126496645).
Isocitrate <=> Oxalosuccinate. Isocitrate + NADP+ <=> Oxalosuccinate + NADPH + H+ (R01899, EC 1.1.1.42). Catalysed by isocitrate dehydrogenase: Idh2 (126508606), Idh1 (126508804).
Oxalosuccinate <=> 2-Oxoglutarate. Oxalosuccinate <=> 2-Oxoglutarate + CO2 (R00268, EC 1.1.1.42). Catalysed by isocitrate dehydrogenase: Idh2, Idh1.
(S)-Malate <=> Fumarate. (S)-Malate <=> Fumarate + H2O (R01082, EC 4.2.1.2). Catalysed by fumarate hydratase, class II: 126493467, Fh (126502095), 126512636.
D-Glucose 1-phosphate <=> alpha-D-Glucose 6-phosphate (R00959, EC 5.4.2.2). Catalysed by phosphoglucomutase: Pgm1 (126497918); phosphoglucomutase / phosphopentomutase: Pgm2 (126506384).
alpha-D-Glucose 6-phosphate <=> beta-D-Glucose 6-phosphate (R02739, EC 5.3.1.9). Catalysed by glucose-6-phosphate isomerase: Gpi (126486646).
beta-D-Glucose 6-phosphate <=> D-Glucono-1,5-lactone 6-phosphate. beta-D-Glucose 6-phosphate + NADP+ <=> D-Glucono-1,5-lactone 6-phosphate + NADPH + H+ (R02736, EC 1.1.1.363, 1.1.1.49). Catalysed by glucose-6-phosphate 1-dehydrogenase: G6pd (126490255); hexose-6-phosphate dehydrogenase: H6pd (126508138).
D-Glucono-1,5-lactone 6-phosphate <=> 6-Phospho-D-gluconate. D-Glucono-1,5-lactone 6-phosphate + H2O <=> 6-Phospho-D-gluconate (R02035, EC 3.1.1.31). Catalysed by 6-phosphogluconolactonase: Pgls (126491809); hexose-6-phosphate dehydrogenase: H6pd.
6-Phospho-D-gluconate <=> D-Ribulose 5-phosphate. 6-Phospho-D-gluconate + NADP+ <=> D-Ribulose 5-phosphate + CO2 + NADPH + H+ (R01528, EC 1.1.1.44). Catalysed by 6-phosphogluconate dehydrogenase: Pgd (126508232).
6-Phospho-D-gluconate <=> D-Ribulose 5-phosphate. 6-Phospho-D-gluconate + NAD+ <=> D-Ribulose 5-phosphate + CO2 + NADH + H+ (R10221, EC 1.1.1.343). Catalysed by 6-phosphogluconate dehydrogenase: Pgd.
beta-D-Glucose 6-phosphate <=> D-Glucono-1,5-lactone 6-phosphate. beta-D-Glucose 6-phosphate + NAD+ <=> D-Glucono-1,5-lactone 6-phosphate + NADH + H+ (R10907, EC 1.1.1.363). Catalysed by glucose-6-phosphate 1-dehydrogenase: G6pd.
alpha-D-Glucose 6-phosphate <=> beta-D-Fructose 6-phosphate (R02740, EC 5.3.1.9). Catalysed by glucose-6-phosphate isomerase: Gpi.
alpha-D-Glucose 6-phosphate <=> D-Fructose 6-phosphate (R13199, EC 5.3.1.9). Catalysed by glucose-6-phosphate isomerase: Gpi.
D-Glucose 1-phosphate <=> D-Glucose 6-phosphate (R08639, EC 5.4.2.2). Catalysed by phosphoglucomutase: Pgm1.
D-Glucose 6-phosphate <=> D-Glucose. ATP + D-Glucose <=> ADP + D-Glucose 6-phosphate (R00299, EC 2.7.1.1, 2.7.1.2). Catalysed by hexokinase: Hk1 (126499267), Hkdc1 (126499285), Hk3 (126503029), Hk2 (126515347); glucokinase: Gck (126500978).
D-Glucono-1,5-lactone <=> D-Gluconic acid. D-Glucono-1,5-lactone + H2O <=> D-Gluconic acid (R01519, EC 3.1.1.17). Catalysed by gluconolactonase: Rgn (126512885).
D-Gluconic acid <=> 6-Phospho-D-gluconate. ATP + D-Gluconic acid <=> ADP + 6-Phospho-D-gluconate (R01737, EC 2.7.1.12). Catalysed by gluconokinase: Idnk (126503063).
D-Glucose 6-phosphate <=> D-Glucose. D-Glucose 6-phosphate + H2O <=> D-Glucose + Orthophosphate (R00303, EC 3.1.3.9). Catalysed by glucose-6-phosphatase: G6pc2 (126488450), G6pc3 (126510126), G6pc1 (126510342).
D-Glucose 6-phosphate <=> D-Fructose 6-phosphate (R00771, EC 5.3.1.9). Catalysed by glucose-6-phosphate isomerase: Gpi.
D-Glucose 6-phosphate <=> 1D-myo-Inositol 3-phosphate (R07324, EC 5.5.1.4). Catalysed by myo-inositol-1-phosphate synthase: 126489921, Isyna1 (126491763).
1D-myo-Inositol 3-phosphate <=> myo-Inositol. 1D-myo-Inositol 3-phosphate + H2O <=> myo-Inositol + Orthophosphate (R01187, EC 3.1.3.25). Catalysed by myo-inositol-1(or 4)-monophosphatase: Impa2 (126511048), 126512553, Impa1 (126513361).
Starch <=> D-Glucose 1-phosphate. Starch + Orthophosphate <=> Amylose + D-Glucose 1-phosphate (R02111, EC 2.4.1.1). Catalysed by glycogen phosphorylase: Pygb (126494636), Pygm (126498233), Pygl (126508346); glycogen debranching enzyme: Agl (126498378).
Starch <=> Maltose + Dextrin. Starch <=> Dextrin + Maltose (R02112, EC 3.2.1.1). Catalysed by alpha-amylase: 126495664, 126495665, 126513733, 126513734, 126513735, 126513736, 126513737.
Maltodextrin <=> Maltose. Maltodextrin + H2O <=> Maltose (R11262, EC 3.2.1.1). Catalysed by alpha-amylase: 126495664, 126495665, 126513733, 126513734, 126513735, 126513736, 126513737.
alpha,alpha-Trehalose <=> D-Glucose. alpha,alpha-Trehalose + H2O <=> 2 D-Glucose (R00010, EC 3.2.1.28). Catalysed by alpha,alpha-trehalase: Treh (126509963).
Succinate <=> Succinyl-CoA. GTP + Succinate + CoA <=> GDP + Orthophosphate + Succinyl-CoA (R00432, EC 6.2.1.4). Catalysed by succinyl-CoA synthetase alpha subunit: Suclg1 (126493281); succinyl-CoA synthetase beta subunit: Suclg2 (126512479).
Succinate <=> Succinyl-CoA. ITP + Succinate + CoA <=> IDP + Orthophosphate + Succinyl-CoA (R00727, EC 6.2.1.4). Catalysed by succinyl-CoA synthetase alpha subunit: Suclg1; succinyl-CoA synthetase beta subunit: Suclg2.
Succinate <=> Fumarate. Quinone + Succinate <=> Hydroquinone + Fumarate (R02164, EC 1.3.5.1). Catalysed by succinate dehydrogenase (ubiquinone) flavoprotein subunit: Sdha (126503725); succinate dehydrogenase (ubiquinone) iron-sulfur subunit: 126502707, Sdhb (126508843); succinate dehydrogenase (ubiquinone) cytochrome b560 subunit: Sdhc (126502136); succinate dehydrogenase (ubiquinone) membrane anchor subunit: Sdhd (126509992).
L-Threonine <=> Glycine. L-Threonine <=> Glycine + Acetaldehyde (R00751, EC 4.1.2.48). Catalysed by threonine aldolase: 126500504.
L-Threonine <=> 2-Oxobutanoate. L-Threonine <=> 2-Oxobutanoate + Ammonia (R00996, EC 4.3.1.19). Catalysed by L-serine/L-threonine ammonia-lyase: Sds, Sdsl.
Fe-coproporphyrin III <=> Coproporphyrin III. Fe-coproporphyrin III + 2 H+ <=> Coproporphyrin III + Fe2+ (R11329, EC 4.99.1.9). Catalysed by protoporphyrin/coproporphyrin ferrochelatase: Fech.
Aminofructose 6-phosphate <=> Iminoerythrose 4-phosphate. Aminofructose 6-phosphate + D-Ribose 5-phosphate <=> Iminoerythrose 4-phosphate + Sedoheptulose 7-phosphate (R06590, EC 2.2.1.1). Catalysed by transketolase: Tkt, Tktl2.
Cadaverine <=> 5-Aminopentanal. Cadaverine + H2O + Oxygen <=> 5-Aminopentanal + Ammonia + Hydrogen peroxide (R06740, EC 1.4.3.21). Catalysed by primary-amine oxidase: Aoc3, Aoc2.
AMP <=> ADP. ADP + H2O <=> AMP + Orthophosphate (R00122, EC 3.6.1.5). Catalysed by apyrase: Entpd3, Entpd1, Entpd8.
AMP <=> ADP. ATP + AMP <=> 2 ADP (R00127, EC 2.7.4.3). Catalysed by adenylate kinase: 126490371, Ak4 (126497900), Ak5 (126506170), Ak2 (126508141), Ak7 (126509134), Ak8 (126509277), Ak1 (126509409); adenylate kinase: Ak6 (126512607); adenylate/nucleoside-diphosphate kinase: 126487625.
AMP <=> IMP. AMP + H2O <=> IMP + Ammonia (R00181, EC 3.5.4.6). Catalysed by AMP deaminase: Ampd2 (126487931), Ampd1 (126510864), Ampd3 (126514464).
IMP <=> 1-(5'-Phosphoribosyl)-5-formamido-4-imidazolecarboxamide. IMP + H2O <=> 1-(5'-Phosphoribosyl)-5-formamido-4-imidazolecarboxamide (R01127, EC 3.5.4.10). Catalysed by phosphoribosylaminoimidazolecarboxamide formyltransferase / IMP cyclohydrolase: Atic (126508825).
IMP <=> Xanthosine 5'-phosphate. IMP + NAD+ + H2O <=> Xanthosine 5'-phosphate + NADH + H+ (R01130, EC 1.1.1.205). Catalysed by IMP dehydrogenase: Impdh2 (126499821), Impdh1 (126501152).
Xanthosine 5'-phosphate <=> Xanthine. Xanthosine 5'-phosphate + Diphosphate <=> Xanthine + 5-Phospho-alpha-D-ribose 1-diphosphate (R02142, EC 2.4.2.8). Catalysed by hypoxanthine phosphoribosyltransferase: Hprt1 (126488291).
Xanthosine 5'-phosphate <=> Xanthosine. Xanthosine 5'-phosphate + H2O <=> Xanthosine + Orthophosphate (R02719, EC 3.1.3.5). Catalysed by 5'-nucleotidase: Nt5dc4 (126494941), Nt5c (126500484), Nt5c1b (126501363), Nt5c2 (126504196), Nt5c1a (126513185), Nt5m (126514606); 5'-nucleotidase: Nt5e (126486600).
Xanthosine <=> Xanthine. Xanthosine + Orthophosphate <=> Xanthine + alpha-D-Ribose 1-phosphate (R02297, EC 2.4.2.1). Catalysed by purine-nucleoside phosphorylase: Pnp (126492858).
AMP <=> ADP. Nucleoside triphosphate + AMP <=> NDP + ADP (R00333, EC 2.7.4.10). Catalysed by nucleoside-triphosphate--adenylate kinase: Ak3 (126512886).
L-Asparagine <=> L-Aspartate. L-Asparagine + H2O <=> L-Aspartate + Ammonia (R00485, EC 3.5.1.1). Catalysed by L-asparaginase / beta-aspartyl-peptidase: Asrgl1 (126498714).
Sulfate <=> Adenylyl sulfate. ATP + Sulfate <=> Diphosphate + Adenylyl sulfate (R00529, EC 2.7.7.4). Catalysed by 3'-phosphoadenosine 5'-phosphosulfate synthase: Papss1 (126503435), Papss2 (126511555).
L-Asparagine <=> L-Aspartate. ATP + L-Aspartate + L-Glutamine + H2O <=> AMP + Diphosphate + L-Asparagine + L-Glutamate (R00578, EC 6.3.5.4). Catalysed by asparagine synthase (glutamine-hydrolysing): Asns (126513751).
N-Acetylornithine <=> L-Ornithine. N-Acetylornithine + H2O <=> Acetate + L-Ornithine (R00669, EC 3.5.1.14). Catalysed by aminoacylase: Acy1 (126499781).
(S)-Lactate <=> Pyruvate. (S)-Lactate + NAD+ <=> Pyruvate + NADH + H+ (R00703, EC 1.1.1.27). Catalysed by L-lactate dehydrogenase: 126493715, 126493723, Ldhb (126497326), 126497605, 126505665, 126508312.
Ethanol <=> Acetaldehyde. Ethanol + NADP+ <=> Acetaldehyde + NADPH + H+ (R00746, EC 1.1.1.2). Catalysed by alcohol dehydrogenase (NADP+): 126491502, Akr1a1 (126494143).
Ethanol <=> Acetaldehyde. Ethanol + NAD+ <=> Acetaldehyde + NADH + H+ (R00754, EC 1.1.1.1). Catalysed by S-(hydroxymethyl)glutathione dehydrogenase / alcohol dehydrogenase: 126488347, 126512462; alcohol dehydrogenase 1/7: 126488345, 126491271, Adh7 (126491273), 126496003; alcohol dehydrogenase 6: 126488339.
5-Phosphoribosylamine <=> 5-Phospho-alpha-D-ribose 1-diphosphate. 5-Phosphoribosylamine + Diphosphate + L-Glutamate <=> L-Glutamine + 5-Phospho-alpha-D-ribose 1-diphosphate + H2O (R01072, EC 2.4.2.14). Catalysed by amidophosphoribosyltransferase: Ppat (126506555), 126506558.
L-Leucine <=> 4-Methyl-2-oxopentanoate. L-Leucine + 2-Oxoglutarate <=> 4-Methyl-2-oxopentanoate + L-Glutamate (R01090, EC 2.6.1.42). Catalysed by branched-chain amino acid aminotransferase: Bcat2, 126500113, Bcat1.
Butanoyl-CoA <=> Crotonoyl-CoA. Butanoyl-CoA + FAD <=> FADH2 + Crotonoyl-CoA (R01175, EC 1.3.3.6, 1.3.8.1, 1.3.8.7). Catalysed by acyl-CoA oxidase: Acox1, Acox3; butyryl-CoA dehydrogenase: Acads (126494301); acyl-CoA dehydrogenase: Acadm (126506150); short-chain 2-methylacyl-CoA dehydrogenase: Acadsb (126498536).
alpha-D-Glucose <=> beta-D-Glucose (R01602, EC 5.1.3.3). Catalysed by aldose 1-epimerase: Galm (126514564).
beta-D-Glucose <=> beta-D-Glucose 6-phosphate. ATP + beta-D-Glucose <=> ADP + beta-D-Glucose 6-phosphate (R01600, EC 2.7.1.1, 2.7.1.2). Catalysed by hexokinase: Hk1, Hkdc1, Hk3, Hk2; glucokinase: Gck.
beta-D-Glucose <=> beta-D-Glucose 6-phosphate. beta-D-Glucose + ADP <=> beta-D-Glucose 6-phosphate + AMP (R09086, EC 2.7.1.147). Catalysed by ADP-dependent glucokinase: Adpgk (126507440).
alpha-D-Glucose <=> alpha-D-Glucose 6-phosphate. ATP + alpha-D-Glucose <=> ADP + alpha-D-Glucose 6-phosphate (R01786, EC 2.7.1.1, 2.7.1.2). Catalysed by hexokinase: Hk1, Hkdc1, Hk3, Hk2; glucokinase: Gck.
(S)-3-Hydroxybutanoyl-CoA <=> Acetoacetyl-CoA. (S)-3-Hydroxybutanoyl-CoA + NAD+ <=> Acetoacetyl-CoA + NADH + H+ (R01975, EC 1.1.1.35). Catalysed by 3-hydroxyacyl-CoA dehydrogenase: Hadh (126498137); enoyl-CoA hydratase / 3-hydroxyacyl-CoA dehydrogenase / 3,2-trans-enoyl-CoA isomerase: Ehhadh (126504179).
2-Hexaprenyl-3-methyl-5-hydroxy-6-methoxy-1,4-benzoquinone <=> Ubiquinone-6. 2-Hexaprenyl-3-methyl-5-hydroxy-6-methoxy-1,4-benzoquinone + S-Adenosyl-L-methionine <=> Ubiquinone-6 + S-Adenosyl-L-homocysteine (R02175, EC 2.1.1.64). Catalysed by polyprenyldihydroxybenzoate methyltransferase / 3-demethylubiquinol 3-O-methyltransferase: Coq3.
Bilirubin <=> Bilirubin beta-diglucuronide. 2 UDP-glucuronate + Bilirubin <=> 2 UDP + Bilirubin beta-diglucuronide (R02389, EC 2.4.1.17). Catalysed by glucuronosyltransferase: 126489061, 126489062, 126489063, 126489064, 126489066, 126489067, 126489487, 126506227, 126506291, 126506292, 126506293, 126506294, 126506295, 126506298, 126506606, 126514270.
Bilirubin beta-diglucuronide <=> D-Urobilinogen. Bilirubin beta-diglucuronide + 2 H2O + 3 Reduced acceptor <=> D-Urobilinogen + 2 D-Glucuronate + 3 Acceptor (R04979, EC 3.2.1.31). Catalysed by beta-glucuronidase: Gusb (126504201).
Bilirubin <=> Biliverdin. Bilirubin + NAD+ <=> Biliverdin + NADH + H+ (R02391, EC 1.3.1.24). Catalysed by biliverdin reductase: Blvra (126494384); biliverdin reductase / flavin reductase: Blvrb (126492547).
Bilirubin <=> Biliverdin. Bilirubin + NADP+ <=> Biliverdin + NADPH + H+ (R02393, EC 1.3.1.24). Catalysed by biliverdin reductase: Blvra; biliverdin reductase / flavin reductase: Blvrb.
Prunasin <=> Mandelonitrile. Prunasin + H2O <=> Mandelonitrile + D-Glucose (R02558, EC 3.2.1.21). Catalysed by beta-glucosidase: 126506494.
Long-chain acyl-CoA <=> Long-chain fatty acid. Long-chain acyl-CoA + H2O <=> Long-chain fatty acid + CoA (R09450, EC 3.1.2.2). Catalysed by acyl-coenzyme A thioesterase 1/2/4: 126513077, 126515168, 126515170; acyl-coenzyme A thioesterase THEM4: Them4 (126489951); acyl-coenzyme A thioesterase 7: Acot7 (126508177); acyl-coenzyme A thioesterase THEM5: Them5 (126489950).
Long-chain acyl-CoA <=> Long-chain alcohol. Long-chain acyl-CoA + 2 NADPH + 2 H+ <=> Long-chain alcohol + 2 NADP+ + CoA (R10104, EC 1.2.1.84). Catalysed by alcohol-forming fatty acyl-CoA reductase: 126487579, Far2 (126491084), 126502375, 126504658.
Prunasin <=> Amygdalin. Prunasin + D-Glucose <=> Amygdalin + H2O (R02985, EC 3.2.1.21). Catalysed by beta-glucosidase: 126506494.
(S)-3-Hydroxybutanoyl-CoA <=> Crotonoyl-CoA. (S)-3-Hydroxybutanoyl-CoA <=> Crotonoyl-CoA + H2O (R03026, EC 4.2.1.17). Catalysed by enoyl-CoA hydratase: Echs1 (126498464); enoyl-CoA hydratase / 3-hydroxyacyl-CoA dehydrogenase / 3,2-trans-enoyl-CoA isomerase: Ehhadh; enoyl-CoA hydratase / long-chain 3-hydroxyacyl-CoA dehydrogenase: Hadha (126490728).
(S)-2-Methylbutanoyl-CoA <=> 2-Methylbut-2-enoyl-CoA. (S)-2-Methylbutanoyl-CoA + Acceptor <=> 2-Methylbut-2-enoyl-CoA + Reduced acceptor (R03172, EC 1.3.8.1, 1.3.8.5, 1.3.8.7). Catalysed by butyryl-CoA dehydrogenase: Acads; acyl-CoA dehydrogenase: Acadm; short-chain 2-methylacyl-CoA dehydrogenase: Acadsb.
Links (S)-2-Methylbutanoyl-CoA and CoA. (S)-2-Methylbutanoyl-CoA + Enzyme N6-(dihydrolipoyl)lysine <=> CoA + [Dihydrolipoyllysine-residue (2-methylpropanoyl)transferase] S-(2-methylbutanoyl)dihydrolipoyllysine (R03174, EC 2.3.1.168). Catalysed by 2-oxoisovalerate dehydrogenase E2 component (dihydrolipoyl transacylase): Dbt (126505340).
Lathosterol <=> 5alpha-Cholest-8-en-3beta-ol (R03353, EC 5.3.3.5). Catalysed by cholestenol Delta-isomerase: Ebp.
Calcidiol <=> Vitamin D3. Calcidiol + [Oxidized NADPH---hemoprotein reductase] + H2O <=> Vitamin D3 + [Reduced NADPH---hemoprotein reductase] + Oxygen (R03611, EC 1.14.14.24). Catalysed by vitamin D 25-hydroxylase: Cyp2r1 (126502291).
5-Phosphoribosylamine <=> 5'-Phosphoribosylglycinamide. ATP + 5-Phosphoribosylamine + Glycine <=> ADP + Orthophosphate + 5'-Phosphoribosylglycinamide (R04144, EC 6.3.4.13). Catalysed by phosphoribosylamine--glycine ligase / phosphoribosylglycinamide formyltransferase / phosphoribosylformylglycinamidine cyclo-ligase: Gart (126515251).
5'-Phosphoribosylglycinamide <=> 5'-Phosphoribosyl-N-formylglycinamide. 10-Formyltetrahydrofolate + 5'-Phosphoribosylglycinamide <=> Tetrahydrofolate + 5'-Phosphoribosyl-N-formylglycinamide (R04325, EC 2.1.2.2). Catalysed by phosphoribosylamine--glycine ligase / phosphoribosylglycinamide formyltransferase / phosphoribosylformylglycinamidine cyclo-ligase: Gart.
5'-Phosphoribosyl-N-formylglycinamide <=> 2-(Formamido)-N1-(5'-phosphoribosyl)acetamidine. ATP + 5'-Phosphoribosyl-N-formylglycinamide + L-Glutamine + H2O <=> ADP + Orthophosphate + 2-(Formamido)-N1-(5'-phosphoribosyl)acetamidine + L-Glutamate (R04463, EC 6.3.5.3). Catalysed by phosphoribosylformylglycinamidine synthase: Pfas (126513972).
2-(Formamido)-N1-(5'-phosphoribosyl)acetamidine <=> Aminoimidazole ribotide. ATP + 2-(Formamido)-N1-(5'-phosphoribosyl)acetamidine <=> ADP + Orthophosphate + Aminoimidazole ribotide (R04208, EC 6.3.3.1). Catalysed by phosphoribosylamine--glycine ligase / phosphoribosylglycinamide formyltransferase / phosphoribosylformylglycinamidine cyclo-ligase: Gart.
1-(5-Phospho-D-ribosyl)-5-amino-4-imidazolecarboxylate <=> Aminoimidazole ribotide. 1-(5-Phospho-D-ribosyl)-5-amino-4-imidazolecarboxylate <=> Aminoimidazole ribotide + CO2 (R04209, EC 4.1.1.21). Catalysed by phosphoribosylaminoimidazole carboxylase / phosphoribosylaminoimidazole-succinocarboxamide synthase: Paics (126506556), 126515426.
1-(5-Phospho-D-ribosyl)-5-amino-4-imidazolecarboxylate <=> 1-(5'-Phosphoribosyl)-5-amino-4-(N-succinocarboxamide)-imidazole. ATP + 1-(5-Phospho-D-ribosyl)-5-amino-4-imidazolecarboxylate + L-Aspartate <=> ADP + Orthophosphate + 1-(5'-Phosphoribosyl)-5-amino-4-(N-succinocarboxamide)-imidazole (R04591, EC 6.3.2.6). Catalysed by phosphoribosylaminoimidazole carboxylase / phosphoribosylaminoimidazole-succinocarboxamide synthase: Paics, 126515426.
1-(5'-Phosphoribosyl)-5-amino-4-(N-succinocarboxamide)-imidazole <=> 1-(5'-Phosphoribosyl)-5-amino-4-imidazolecarboxamide. 1-(5'-Phosphoribosyl)-5-amino-4-(N-succinocarboxamide)-imidazole <=> Fumarate + 1-(5'-Phosphoribosyl)-5-amino-4-imidazolecarboxamide (R04559, EC 4.3.2.2). Catalysed by adenylosuccinate lyase: Adsl (126492115).
1-(5'-Phosphoribosyl)-5-amino-4-imidazolecarboxamide <=> 1-(5'-Phosphoribosyl)-5-formamido-4-imidazolecarboxamide. 10-Formyltetrahydrofolate + 1-(5'-Phosphoribosyl)-5-amino-4-imidazolecarboxamide <=> Tetrahydrofolate + 1-(5'-Phosphoribosyl)-5-formamido-4-imidazolecarboxamide (R04560, EC 2.1.2.3). Catalysed by phosphoribosylaminoimidazolecarboxamide formyltransferase / IMP cyclohydrolase: Atic.
(2S,3S)-3-Hydroxy-2-methylbutanoyl-CoA <=> 2-Methylacetoacetyl-CoA. (2S,3S)-3-Hydroxy-2-methylbutanoyl-CoA + NAD+ <=> 2-Methylacetoacetyl-CoA + NADH + H+ (R04203, EC 1.1.1.178, 1.1.1.35). Catalysed by 3-hydroxyacyl-CoA dehydrogenase: Hadh; enoyl-CoA hydratase / 3-hydroxyacyl-CoA dehydrogenase / 3,2-trans-enoyl-CoA isomerase: Ehhadh; 3-hydroxyacyl-CoA dehydrogenase / 3-hydroxy-2-methylbutyryl-CoA dehydrogenase: Hsd17b10 (126494035).
(2S,3S)-3-Hydroxy-2-methylbutanoyl-CoA <=> 2-Methylbut-2-enoyl-CoA. (2S,3S)-3-Hydroxy-2-methylbutanoyl-CoA <=> 2-Methylbut-2-enoyl-CoA + H2O (R04204, EC 4.2.1.17). Catalysed by enoyl-CoA hydratase: Echs1; enoyl-CoA hydratase / 3-hydroxyacyl-CoA dehydrogenase / 3,2-trans-enoyl-CoA isomerase: Ehhadh; enoyl-CoA hydratase / long-chain 3-hydroxyacyl-CoA dehydrogenase: Hadha.
Lathosterol <=> 7-Dehydrocholesterol. Lathosterol + 2 Ferrocytochrome b5 + Oxygen + 2 H+ <=> 7-Dehydrocholesterol + 2 Ferricytochrome b5 + 2 H2O (R07215, EC 1.14.19.20). Catalysed by Delta7-sterol 5-desaturase: Sc5d.
1,7-Dimethylxanthine <=> Caffeine. Caffeine + NADPH + Oxygen + H+ <=> 1,7-Dimethylxanthine + NADP+ + Formaldehyde + H2O (R07939, EC 1.14.14.1). Catalysed by cytochrome P450 family 1 subfamily A2: 126507532, 126507533, 126507534.
1,7-Dimethylxanthine <=> 5-Acetylamino-6-formylamino-3-methyluracil (R07940, EC 2.3.1.5). Catalysed by arylamine N-acetyltransferase: 126513742, 126513743, 126513749.
1,7-Dimethylxanthine <=> 1,7-Dimethyluric acid. 1,7-Dimethylxanthine + Oxygen + H2O <=> 1,7-Dimethyluric acid + Hydrogen peroxide (R07977, EC 1.17.3.2). Catalysed by xanthine dehydrogenase/oxidase: Xdh (126514218).
alpha-D-Glucose <=> alpha-D-Glucose 6-phosphate. alpha-D-Glucose + ADP <=> alpha-D-Glucose 6-phosphate + AMP (R09085, EC 2.7.1.147). Catalysed by ADP-dependent glucokinase: Adpgk.
Very-long-chain (3R)-3-hydroxyacyl-CoA <=> Very-long-chain 3-oxoacyl-CoA. Very-long-chain (3R)-3-hydroxyacyl-CoA + NADP+ <=> Very-long-chain 3-oxoacyl-CoA + NADPH + H+ (R10826, EC 1.1.1.330). Catalysed by 17beta-estradiol 17-dehydrogenase / very-long-chain 3-oxoacyl-CoA reductase: Hsd17b12 (126504681).
Very-long-chain (3R)-3-hydroxyacyl-CoA <=> Very-long-chain trans-2,3-dehydroacyl-CoA. Very-long-chain (3R)-3-hydroxyacyl-CoA <=> Very-long-chain trans-2,3-dehydroacyl-CoA + H2O (R10827, EC 4.2.1.134). Catalysed by very-long-chain (3R)-3-hydroxyacyl-CoA dehydratase: Hacd1 (126503213), Hacd3 (126507407), Hacd4 (126510699), Hacd2 (126512201).
Very-long-chain trans-2,3-dehydroacyl-CoA <=> Very-long-chain acyl-CoA. Very-long-chain acyl-CoA + NADP+ <=> Very-long-chain trans-2,3-dehydroacyl-CoA + NADPH + H+ (R10828, EC 1.3.1.93). Catalysed by very-long-chain enoyl-CoA reductase: Tecr (126487756).
UDP-glucose <=> D-Glucose 1-phosphate. UDP-glucose + H2O <=> UMP + D-Glucose 1-phosphate (R00287, EC 3.6.1.9). Catalysed by ectonucleotide pyrophosphatase/phosphodiesterase family member 1/3: Enpp1 (126493695), Enpp3 (126493696).
UDP-glucose <=> D-Glucose 1-phosphate. UTP + D-Glucose 1-phosphate <=> Diphosphate + UDP-glucose (R00289, EC 2.7.7.9). Catalysed by UTP--glucose-1-phosphate uridylyltransferase: Ugp2 (126500875).
UDP-glucose <=> Amylose. UDP-glucose + Amylose <=> UDP + Amylose (R00292, EC 2.4.1.11). Catalysed by glycogen synthase: Gys1 (126488141), Gys2 (126497310); glycogenin: Gyg1 (126490667).
D-Fructose <=> D-Fructose 6-phosphate. ATP + D-Fructose <=> ADP + D-Fructose 6-phosphate (R00760, EC 2.7.1.1). Catalysed by hexokinase: Hk1, Hkdc1, Hk3, Hk2.
Sucrose <=> D-Fructose. Sucrose + H2O <=> D-Fructose + D-Glucose (R00801, EC 3.2.1.10, 3.2.1.20, 3.2.1.48). Catalysed by sucrase-isomaltase: Si (126504928); maltase-glucoamylase: Mgam (126505288); lysosomal alpha-glucosidase: Gaa (126500433); neutral alpha-glucosidase C: Ganc (126495145).
(S)-3-Methyl-2-oxopentanoic acid + Enzyme N6-(lipoyl)lysine <=> [Dihydrolipoyllysine-residue (2-methylpropanoyl)transferase] S-(2-methylbutanoyl)dihydrolipoyllysine + CO2 (R04225, EC 1.2.4.4). Catalysed by 2-oxoisovalerate dehydrogenase E1 component subunit alpha: Bckdha (126494576); 2-oxoisovalerate dehydrogenase E1 component subunit beta: Bckdhb (126491669).
Episterol + 2 Ferrocytochrome b5 + Oxygen + 2 H+ <=> 5,7,24(28)-Ergostatrienol + 2 Ferricytochrome b5 + 2 H2O (R07505). Catalysed by Delta7-sterol 5-desaturase: Sc5d.
Enzyme N6-(dihydrolipoyl)lysine + NAD+ <=> Enzyme N6-(lipoyl)lysine + NADH + H+ (R07618, EC 1.8.1.4). Catalysed by dihydrolipoyl dehydrogenase: Dld.

## Other genes on the map
Pdhx (126504646): dihydrolipoamide dehydrogenase-binding protein of pyruvate dehydrogenase complex [K13997]
Bpnt2 (126515557): Golgi-resident adenosine 3',5'-bisphosphate 3'-phosphatase [K15759; EC 3.1.3.7]

## Modules complete in this genome
C10-C20 isoprenoid biosynthesis, non-plant eukaryotes (M00367)
C5 isoprenoid biosynthesis, mevalonate pathway (M00095)
Heme biosynthesis, animals and fungi, glycine => heme (M00868)
